One subsystem of PS_utrecht_gapfilled_RCH2-oxoglutarate (NJPBioInfoProjects/bf768_final_project_psimiae_database), a genome-scale metabolic model of an organism or community that the file does not name: 9 reactions.
The model file names no subsystems; reactions are grouped by the subsystem or pathway that their identifiers have in BiGG, VMH, KEGG or MetaCyc, so a group may be only a fragment of its pathway.

1. (R)-Mevalonate:NAD+ oxidoreductase (CoA-acetylating), EC 1.1.1.88
   2 H+ + HMG-CoA + 2 NADH -> Mevalonic acid + 2 NAD + CoA  (cytosol)

2. ATP:(R)-mevalonate 5-phosphotransferase, EC 2.7.1.36
   Mevalonic acid + ATP -> H+ + 5-phosphomevalonate + ADP  (cytosol)

3. ATP:(R)-5-phosphomevalonate phosphotransferase, EC 2.7.4.2
   H+ + ATP + 5-phosphomevalonate -> 5-diphosphomevalonate + ADP  (cytosol)

4. ATP:(R)-5-diphosphomevalonate carboxy-lyase (adding ATP; isopentenyl-diphosphate-forming), EC 4.1.1.33
   5-diphosphomevalonate + ATP -> Phosphate + Isopentenyldiphosphate + ADP + CO2  (cytosol)

5. Undecaprenyl diphosphate synthase, EC 2.5.1.31
   8 Isopentenyldiphosphate + Farnesyldiphosphate -> Bactoprenyl diphosphate + 8 H+ + 8 PPi  (cytosol)

6. Geranyl-diphosphate:isopentenyl-diphosphate geranyltrans-transferase, EC 2.5.1.10
   Geranyldiphosphate + Isopentenyldiphosphate -> H+ + PPi + Farnesyldiphosphate  (cytosol)

7. (2E,6E)-farnesyl-diphosphate:isopentenyl-diphosphate farnesyltranstransferase (adding 4 isopentenyl units), EC 2.5.1.30
   4 Isopentenyldiphosphate + Farnesyldiphosphate -> 4 H+ + 4 PPi + all-trans-Heptaprenyl diphosphate  (cytosol)

8. Dimethylallyl-diphosphate:isopentenyl-diphosphate, EC 2.5.1.1
   DMAPP + Isopentenyldiphosphate -> PPi + Geranyldiphosphate + H+  (cytosol)

9. Isopentenyl-diphosphate delta3-delta2-isomerase, EC 5.3.3.2
   Isopentenyldiphosphate -> DMAPP  (cytosol)

Subsystem: Terpenoid backbone biosynthesis